AGORA2 Escherichia coli MS 107 1, a genome-scale metabolic model of Escherichia coli MS 107 1: subsystems with one or two reactions

1. 2-Isopentenyl-diphosphate:ATP delta2-isopentenyltransferase
   ATP + Dimethylallyl diphosphate + H+ <=> Isopentenyladenosine-5-triphosphate + Diphosphate  (cytosol)
   Genes: HMPREF9345_RS11160 or WP_000764731.1
2. 2-Isopentenyl-diphosphate:ADP delta2-isopentenyltransferase
   ADP + Dimethylallyl diphosphate + H+ <=> Isopnetenyladenosine-5-diphosphate + Diphosphate  (cytosol)
   Genes: HMPREF9345_RS11160 or WP_000764731.1
Subsystem: Zeatin biosynthesis

1. (3S)-3-Hydroxyacyl-CoA:NAD+ oxidoreductase
   (Hydroxymethylphenyl)succinyl-CoA + NAD+ <=> Benzoylsuccinyl-CoA + H+ + NADH  (cytosol)
   Genes: HMPREF9345_RS06380 or HMPREF9345_RS11685
2. 4-Carboxymethyl-4-methylbut-2-en-1,4-olide methylmutase
   4-Methylmuconolactone <=> 3-Methylmuconolactone  (cytosol)
   Genes: WP_001295318.1
Subsystem: Toluene degradation

1. 3-Hydroxypropionyl-CoA hydro-lyase
   3-hydroxypropanoyl-CoA(4-) <=> H2O + acryloyl-CoA(4-)  (cytosol)
   Genes: (HMPREF9345_RS06380 or HMPREF9345_RS11685) or (WP_001069467.1 or HMPREF9345_RS17085)
Subsystem: Carbon fixation pathways in prokaryotes

1. 2-Aminobut-2-enoate aminohydrolase (spontaneous)
   2-Aminobut-2-enoate + H2O <=> 2-Oxobutanoate + Ammonium  (cytosol)
   Genes: HMPREF9345_RS06505
Subsystem: Glycine, serine and threonine metabolism

1. biuret amidohydrolase
   Biuret + H2O <=> Allophanate + Ammonium  (cytosol)
   Genes: HMPREF9345_RS20460 or WP_000114984.1
2. Biuret amidohydrolase
   Biuret + H2O + H+ <=> CO2 + Ammonium + Urea  (cytosol)
   Genes: WP_000114984.1 or HMPREF9345_RS20460
Subsystem: Atrazine degradation

1. Benzamide diffusion extracellular to periplasm
   Benzamide [extracellular space] <=> Benzamide [periplasm]
Subsystem: Transport, extracellular

1. (3S)-citryl-CoA oxaloacetate-lyase (acetyl-CoA-forming)
   (3S)-Citryl-CoA <=> Acetyl-CoA + H+ + Oxaloacetate  (cytosol)
   Genes: HMPREF9345_RS14685 or WP_000478703.1
Subsystem: C5-branched dibasic acid metabolism

1. Cytochrome c peroxidase, EC 1.11.1.5
   2 Ferrocytochrome C + Hydrogen peroxide + 2 H+ => 2 Ferricytochrome c + 2 H2O  (cytosol)
   Genes: WP_000784821.1
2. Inorganic Diphosphatase, EC 3.6.1.1
   H2O + Diphosphate => H+ + 2 phosphate  (cytosol)
   Genes: WP_000055072.1 or HMPREF9345_RS06935
Subsystem: Oxidative phosphorylation

1. 3alpha,7alpha,24-trihydroxy-5beta-cholestanoyl-CoA oxidoreductase (NAD)
   25(S)-trihydroxycoprostanoyl-CoA + NAD+ <=> 3a,7a-Dihydroxy-5b-24-oxocholestanoyl-CoA + H+ + NADH  (cytosol)
   Genes: HMPREF9345_RS06380 or HMPREF9345_RS11685
2. 11-Deoxycorticosterone ketol-isomerase
   11-deoxycorticosterone <=> 20-Hydroxy-3-oxopregn-4-en-21-al  (cytosol)
   Genes: WP_000724173.1 or HMPREF9345_RS19240
Subsystem: Steroid metabolism

1. isochorismatase, EC 3.3.2.1
   H2O + Isochorismate => 2,3-Dihydro-2,3-dihydroxybenzoate + Pyruvate  (cytosol)
   Genes: HMPREF9345_RS09755
2. 2,3-dihydro-2,3-dihydroxybenzoate dehydrogenase, EC 1.3.1.28
   2,3-Dihydro-2,3-dihydroxybenzoate + NAD+ <=> 2,3-Dihydroxybenzoate + H+ + NADH  (cytosol)
   Genes: HMPREF9345_RS09760
Subsystem: Biosynthesis of siderophore group nonribosomal peptides

1. 2,3-Dimethylmalate pyruvate-lyase
   2,3-Dimethylmalate <=> Propionate + Pyruvate  (cytosol)
   Genes: WP_000639996.1
2. Methylitaconate delta2-delta3-isomerase
   Methylitaconate <=> 2,3-Dimethylmaleate  (cytosol)
   Genes: WP_000151583.1
Subsystem: Nicotine degradation

1. NADH:trimethylamine-N-oxide oxidoreductase, irreversible
   FAD + H2O + trimethylamine => FADH2 + H+ + Trimethylamine N-oxide  (cytosol)
   Genes: HMPREF9345_RS03210 or HMPREF9345_RS01360
2. NADH:trimethylamine-N-oxide oxidorductase, irreversible
   2 H+ + NADH + Trimethylamine N-oxide => H2O + NAD+ + trimethylamine  (cytosol)
   Genes: HMPREF9345_RS03210 or HMPREF9345_RS01360
Subsystem: Primary amine metabolism

1. (Gibberellin-9),2-oxoglutarate:oxygen oxidoreductase (3beta-hydroxylating)
   2-Oxoglutarate + Gibberellin A9 + O2 <=> CO2 + Gibberellin A4 + Succinate  (cytosol)
   Genes: WP_000004049.1
2. (Gibberellin-20),2-oxoglutarate:oxygen oxidoreductase (3beta-hydroxylating)
   2-Oxoglutarate + Gibberellin 20 + O2 => CO2 + Gibberellin 1 + Succinate  (cytosol)
   Genes: WP_000004049.1
Subsystem: Diterpenoid biosynthesis

1. B-galactosidase (Lactulose)
   H2O + Lactulose => D-Fructose + D-Galactose  (cytosol)
   Genes: 679207.4.2129_12.peg or 679207.4.3792_12.peg
Subsystem: Heparan sulfate degradation

1. glutamyl-tRNA reductase, EC 1.2.1.70
   L-Glutamyl-tRNA(Glu) + H+ + NADPH => L-Glutamate 1-semialdehyde + NADP+ + tRNA (Glu)  (cytosol)
   Genes: HMPREF9345_RS14210 or WP_000173200.1
2. Glutamyl-tRNA synthetase, EC 6.1.1.17
   ATP + L-glutamate + tRNA (Glu) => AMP + L-Glutamyl-tRNA(Glu) + Diphosphate  (cytosol)
   Genes: HMPREF9345_RS12115
Subsystem: tRNA Charging

1. GTP Cyclohydrolase I, EC 3.5.4.16
   GTP + H2O => 7,8-dihydroneopterin 3-triphosphate(4-) + Formate + H+  (cytosol)
   Genes: 679207.4.4093_1.peg
Subsystem: Tetrahydrobiopterin metabolism

1. Beta-Galactosidase, EC 3.2.1.23
   gibberellin A1(1-) + H2O => GA2 + D-Galactose  (cytosol)
   Genes: HMPREF9345_RS13210
Subsystem: Glycosphingolipid metabolism

1. Glutathione Peroxidase, EC 1.11.1.9
   5(S)-HPETE(1-) + 2 Reduced glutathione => 5(S)-HETE + Oxidized glutathione + H2O  (cytosol)
   Genes: HMPREF9345_RS07790 or WP_001154187.1
Subsystem: Arachidonic acid metabolism

1. Propanoyl Coenzyme A C-Acyltransferase cytosolic
   3a,7a-Dihydroxy-5b-24-oxocholestanoyl-CoA + CoA => chenodeoxycholoyl coenzyme a + Propanoyl-CoA  (cytosol)
   Genes: HMPREF9345_RS13200 or WP_001342766.1
2. Alcohol Dehydrogenase Bile Acid Biosynthesis
   NAD+ + 5beta-cholestane-3alpha,7alpha,26-triol <=> H+ + NADH + 3alpha,7alpha-dihydroxy-5beta-cholestan-26-al  (cytosol)
   Genes: WP_000855625.1 or HMPREF9345_RS0124350 or HMPREF9345_RS13120 or HMPREF9345_RS02145 or WP_001593906.1 or HMPREF9345_RS21910 or HMPREF9345_RS07115 or WP_000737352.1 or HMPREF9345_RS01755
Subsystem: Bile acid synthesis

1. 3-Sulfoalanine Carboxy-Lyase, EC 4.1.1.15, 4.1.1.29
   L-cysteate(1-) + H+ => CO2 + Taurine  (cytosol)
   Genes: WP_001295380.1 or WP_000978647.1
2. L-arginine:taurine amidinotransferase
   L-arginine + Taurine <=> Ornithine + Taurocyamine  (cytosol)
   Genes: HMPREF9345_RS03460 or HMPREF9345_RS12390 or HMPREF9345_RS13240 or HMPREF9345_RS18075 or WP_000130189.1
Subsystem: Taurine and hypotaurine metabolism

1. [Protein]-L-serine epimerase
   Protein serine <=> [Protein]-D-serine  (cytosol)
   Genes: WP_000201832.1 or HMPREF9345_RS0124415
2. ATP:protein-L-histidine N(pi)-phosphotransferase
   ATP + Protein histidine => ADP + H+ + Protein N-pros-phosphohistidine  (cytosol)
   Genes: HMPREF9345_RS08865 or HMPREF9345_RS13955 or WP_000095707.1
Subsystem: Histone phosphorylation

1. cis-2-Methyl-5-isopropylhexa-2,5-dienal dehydrogenase
   cis-2-Methyl-5-isopropylhexa-2,5-dienal + H2O + NAD+ <=> cis-2-Methyl-5-isopropylhexa-2,5-dienoic acid + 2 H+ + NADH  (cytosol)
   Genes: WP_001289165.1 or HMPREF9345_RS21100 or WP_000799956.1
2. trans-2-Methyl-5-isopropylhexa-2,5-dienal dehydrogenase
   H2O + NAD+ + trans-2-Methyl-5-isopropylhexa-2,5-dienal <=> 2 H+ + NADH + trans-2-Methyl-5-isopropylhexa-2,5-dienoic acid  (cytosol)
   Genes: HMPREF9345_RS21100 or WP_000799956.1 or WP_001289165.1
Subsystem: Limonene and pinene degradation

1. Spore photoproduct lyase (EC 4.1.99.-)
   2-Methylnaphthalene + Fumarate => Naphthyl-2-methyl-succinic acid  (cytosol)
   Genes: WP_001076997.1
2. Acetyl-CoA:acetoacetyl-CoA transferase, alpha subunit (EC 2.8.3.8), EC 2.8.3.-
   Naphthyl-2-methyl-succinic acid + Succinyl-CoA <=> Naphthyl-2-methyl-succinyl-CoA + Succinate  (cytosol)
   Genes: HMPREF9345_RS07875 and HMPREF9345_RS07875
Subsystem: Naphthalene degradation

1. Ornithine racemase
   Ornithine <=> D-ornithinium(1+)  (cytosol)
   Genes: HMPREF9345_RS06380 or HMPREF9345_RS11685
Subsystem: D-Arginine and D-ornithine metabolism

1. (Z)-phenylacetaldehyde-oxime hydro-lyase
   (Z)-Phenylacetaldehyde oxime <=> Benzyl cyanide + H2O  (cytosol)
   Genes: WP_000197840.1 or HMPREF9345_RS14315 or HMPREF9345_RS09435
Subsystem: Cyanoamino acid metabolism

1. (R)-Pantetheine Amidohydrolase, EC 3.5.1.92
   H2O + pantetheine => cysteaminium + (R)-Pantothenate  (cytosol)
   Genes: WP_000368492.1 or HMPREF9345_RS07635
2. ATP:Pantothenate 4-Phosphotransferase, EC 2.7.1.33
   N-[(R)-pantothenoyl]-L-cysteinate + ATP <=> N-((R)-4-Phosphopantothenoyl)-L-cysteine + ADP + H+  (cytosol)
   Genes: HMPREF9345_RS00150
Subsystem: CoA catabolism

1. RE1944, EC 2.3.1.65
   ATP + Lipoate <=> lipoyl-AMP(1-) + Diphosphate  (cytosol)
   Genes: HMPREF9345_RS18195 or HMPREF9345_RS18190
Subsystem: Lipoate metabolism

1. Sedoheptulose 1,7-bisphosphate 1-phosphohydrolase
   H2O + Sedoheptulose 1,7-bisphosphate => phosphate + Sedoheptulose 7-phosphate  (cytosol)
   Genes: HMPREF9345_RS15355
Subsystem: Carbon fixation in photosynthetic organisms

1. S-Adenosyl-L-methionine:unsaturated-phospholipid methyltransferase
   S-Adenosyl-L-methionine + Phospholipid olefinic fatty acid <=> S-Adenosyl-L-homocysteine + H+ + Phospholipid methylene fatty acid  (cytosol)
   Genes: HMPREF9345_RS06325
Subsystem: Isoquinoline alkaloid biosynthesis

1. Selenophosphate Synthase, EC 2.7.9.3
   ATP + H2O + Selenide => AMP + phosphate + Selenophosphate  (cytosol)
   Genes: HMPREF9345_RS07540 or (WP_001356079.1 or WP_000371928.1)
Subsystem: Selenoamino acid metabolism